1496.5995.PATRIC.KEGGprot.bhi (csbl/cdifficile_diet_interactions): Taurine and hypotaurine metabolism
Organism: an organism or community that the file does not name
3 reactions and 5 genes.
The model file names no subsystems; reactions are grouped by the subsystem or pathway that their identifiers have in BiGG, VMH, KEGG or MetaCyc, so a group may be only a fragment of its pathway.
Identifiers like cdf:CD630_11750 are KEGG genes, often of other species, which seem to stand in for this genome's matching genes.

reaction | equation | compartment | EC | gene rule | PMID
rxn34299_c: Acetate Kinase (Ec:2.7.2.1) | ATP + Acetate <-> Acetylphosphate + ADP | cytosol | 2.7.2.1, 2.7.2.15 | cdf:CD630_11750 | -
rxn34298_c: Acetyl-Coa:Phosphate Acetyltransferase | Phosphate + Acetyl-CoA <-> CoA + Acetylphosphate | cytosol | 2.3.1.8 | cdc:CD196_2524 or pdc:CDIF630_02124 or rtg:NCTC13098_06494 | -
rxn06025_c: (5-L-Glutamyl)-Peptide:Taurine 5-Glutamyltransferase | Taurine + (5-L-Glutamyl)-peptide <-> 5-Glutamyl-taurine + Peptide | cytosol | 2.3.2.2 | cdf:CD630_15340 | -

Genes: cdf:CD630_11750, cdf:CD630_15340, cdc:CD196_2524, pdc:CDIF630_02124, rtg:NCTC13098_06494